A KEGG organism pathway
Organism: Legionella lytica (Prokaryotes > Bacteria > other Gammaproteobacteria > Legionella)
Projected from a reference pathway through KEGG orthologs, so not all of it need apply to this organism.

Reactions:
- Hydrogen sulfide => L-Cysteine. O-Acetyl-L-serine + Hydrogen sulfide <=> L-Cysteine + Acetate (R00897, EC 2.5.1.47). Catalysed by cysteine synthase: J2N86_00385.

The pathway described above: Sulfur cycle - Legionella lytica
KEGG pathway lly01320
Class: Pathway map

Sulfur is one of the six most common chemical elements CHNOPS that constitute living organisms. This map shows a biogeochemical cycle of sulfur compounds and how different microorganisms are responsible for chemical transformations under different environments including atmospheric, hydrospheric and lithospheric environments. Details of chemical reactions and responsible enzymes are shown in map00920 for Sulfur metabolism. Here chemical transformations are represented by KEGG modules, including sulfur reduction from elemental sulfur to hydrogen sulfide by sulfur-reducing bacteria and archaea, sulfide oxidation from hydrogen sulfide to elemental sulfur by sulfur-oxidizing phototrophs, sulfur oxidataion from thiosulfate to sulfate by sulfur-oxidizing chemotrophs, dissimilatory sulfate reduction by sulfate-reducing bacteria and archaea, and assimilatory sulfate reduction by both prokaryotes and eukaryotes excluding animals.
